EMBL GEMs Lactobacillus agilis La3, a genome-scale metabolic model of Lactobacillus agilis La3: subsystems with one or two reactions
The model file names no subsystems; reactions are grouped by the subsystem or pathway that their identifiers have in BiGG, VMH, KEGG or MetaCyc, so a group may be only a fragment of its pathway.

Ubiquinone and other terpenoid-quinone biosynthesis
- 2-Oxoglutarate + H+ + Isochorismate => 2-Succinyl-6-hydroxy-2,4-cyclohexadiene-1-carboxylate + CO2 + Pyruvate in the cytosol. 2 succinyl 6 hydroxy 2 4 cyclohexadiene 1 carboxylate synthase (EC 2.2.1.9, 2.5.1.64, 4.1.1.71), no gene assigned.

Benzoate degradation
- CoA + 3-Oxoadipyl-CoA => Acetyl-CoA + Succinyl-CoA in the cytosol. 3-oxoadipyl-CoA thiolase (EC 2.3.1.174), encoded by WP_094130762.1.

Carbohydrate Metabolism
- (S)-2-Acetolactate + H+ => CO2 + R Acetoin in the cytosol. Acetolactate decarboxylase (EC 4.1.1.5), encoded by WP_094131214.1.

Pyruvate Met
- Acetyl phosphate + H2O => Acetate + H+ + Phosphate in the cytosol. Acylphosphatase (2) (EC 3.6.1.7), encoded by N4597_RS06765 [WP_050612447_1].

Nucleotides
- DAMP + DATP <=> 2 DADP in the cytosol. Adenylate kinase (d form), encoded by N4597_RS01490 [WP_050610990_1].

Purine metabolism (De novo)
- 5-amino-1-(5-phospho-D-ribosyl)imidazole + ATP + CO2 + H2O => 5-amino-1-(5-phospho-D-ribosyl)imidazole-4-carboxylate + ADP + 2 H+ + Phosphate in the cytosol. Phosphoribosylaminoimidazole carboxylase  ATP dependent, encoded by WP_094128383.1 and WP_094131327.1.

Stickland Reaction
- 2-Oxoglutarate + D-Alanine <=> D-Glutamate + Pyruvate in the cytosol. D-alanine transaminase (EC 2.6.1.21), encoded by WP_094130598.1.

Redox Metabolism
- Formaldehyde + H2O + NAD+ => Formate + 2 H+ + NADH in the cytosol. Aldehyde dehydrogenase  formaldehyde  NAD (EC 1.2.1.46), encoded by WP_094127765.1.

Purine metabolism
- Allantoin [extracellular space] + H+ [extracellular space] <=> Allantoin [cytosol] + H+ [cytosol]. Allantoin transport in via proton symport, no gene assigned.
- ATP + IDP => ADP + ITP in the cytosol. Nucleoside diphosphate kinase  ATPIDP (EC 2.7.4.6), no gene assigned.

ARG transport
- Ornithine [cytosol] + L-Arginine [extracellular space] <=> L-Arginine [cytosol] + Ornithine [extracellular space]. Arginine/ornithine antiporter, no gene assigned.

Aromatic Compound degradation
- NAD+ + Benzyl alcohol <=> H+ + NADH + Benzaldehyde in the cytosol. Benzyl alcohol dehydrogenase (EC 1.1.1.90), encoded by WP_094130979.1.
- H2O + NAD+ + Benzaldehyde => 2 H+ + NADH + Benzoate in the cytosol. Benzaldehyde dehydrogenase (EC 1.2.1.29), no gene assigned.

Transport, ABC system
- ATP [cytosol] + H2O [cytosol] + Choline sulfate [periplasm] => ADP [cytosol] + H+ [cytosol] + Phosphate [cytosol] + Choline sulfate [cytosol]. Choline sulfate ABC transporter, no gene assigned.

Alternate Carbon and Nitrogen source, Amines and Polyamines Metabolism
- H2O + Choline sulfate => Choline + H+ + Sulfate in the cytosol. CHOLINE-SULFATASE-RXN (EC 3.1.6.6), encoded by WP_094128065.1.

Secondary transporters
- H+ [extracellular space] + Chorismate [extracellular space] <=> Chorismate [cytosol] + H+ [cytosol]. Chorismate transport inout via proton symport, no gene assigned.

Folate biosynthesis
- Dihydroneopterin => Glycolaldehyde + 2 Amino 4 hydroxy 6 hydroxymethyl 7 8 dihydropteridine in the cytosol. Dihydroneopterin aldolase, no gene assigned.
- 4-Aminobenzoate + 2 Amino 4 hydroxy 6 hydroxymethyl 7 8 dihydropteridine => Dihydropteroate + H2O in the cytosol. Dihydropteroate synthase, no gene assigned.

Phenylacetyl-CoA pathway
- CoA + 2 H2O + 1,2-Dihydroxy-1,2-dihydrophenylacetyl-CoA => (3S)-3-Hydroxyadipyl-CoA + Acetyl-CoA + H+ + H2 in the cytosol. 1,2-Dihydroxy-1,2-dihydrophenylacetyl-CoA Hydratase/Isomerase/Ketothiolase complex, no gene assigned.

Fructose and mannose metabolism
- D-Fructose 1-phosphate <=> Dihydroxyacetone phosphate + D-Glyceraldehyde in the cytosol. D Fructose 1 phosphate D glyceraldehyde 3 phosphate lyase (EC 4.1.2.13), encoded by fba [WP_050610789_1].

Phosphate and sulfur
- Methanesulfonate + O2 + Flavin mononucleotide reduced => Formaldehyde + FMN + H+ + H2O + Sulfite in the cytosol. FmnRD dependent monooxygenase  methanesulfonate, no gene assigned.

Putative Transporters
- D-Galactarate [extracellular space] + H+ [extracellular space] <=> D-Galactarate [cytosol] + H+ [cytosol]. D-galactarte transport via proton symport, reversible, encoded by WP_094129576.1.
- D-Glucarate [extracellular space] + H+ [extracellular space] <=> D-Glucarate [cytosol] + H+ [cytosol]. D-glucarate transport via proton symport, reversible, encoded by WP_094129576.1.

One carbon pool by folate
- 5,6,7,8-Tetrahydrofolate + S Aminomethyldihydrolipoylprotein => 5,10-Methylenetetrahydrofolate + Ammonium + Dihydrolipolprotein in the cytosol. Glycine cleavage complex (EC 2.1.2.10), no gene assigned.

Glutamate metabolism
- ATP + L-Glutamate + Ammonium => ADP + L-Glutamine + H+ + Phosphate in the cytosol. Glutamine synthetase (EC 6.3.1.2), encoded by glnA [WP_089143884_1].
- L-Glutamate + H2O + NADP+ <=> 2-Oxoglutarate + H+ + NADPH + Ammonium in the cytosol. Glutamate dehydrogenase (NADP) (EC 1.4.1.4), encoded by WP_094130463.1.

Glycerolipid metabolism
- D-Glyceraldehyde + H2O + NAD+ => (R)-Glycerate + 2 H+ + NADH in the cytosol. D-Glyceraldehyde dehydrogenase (EC 1.2.1.3), no gene assigned.

Glyoxylate Metabolism
- ATP + (R)-Glycerate => 3-Phospho-D-glycerate + ADP + H+ in the cytosol. Glycerate kinase (EC 2.7.1.31), encoded by WP_094130909.1.

Glyoxylate and dicarboxylate metabolism
- Glycolate + O2 => Glyoxylate + Hydrogen peroxide in the cytosol. Glycolate oxidase (EC 1.1.3.15), no gene assigned.

Calvin cycle/Pentose phosphate pathway
- (R)-S-Lactoylglutathione <=> Reduced glutathione + Methylglyoxal in the cytosol. Glyoxalase I; Ni-dependent (EC 4.4.1.5), no gene assigned.

Central Metabolism
- Myo-Inositol + NAD+ => H+ + NADH + 2-Inosose in the cytosol. Inositol 2-dehydrogenase (EC 1.1.1.18), encoded by N4597_RS04020 [WP_094128574_1].

Nicotinate and nicotinamide metabolism
- H+ + Nicotinate + 5-Phospho-alpha-D-ribose 1-diphosphate => Nicotinate D-ribonucleotide + Diphosphate in the cytosol. NAPRTase (EC 2.4.2.11), encoded by WP_089144430.1.

Biomass and maintenance functions
- ATP + H2O => ADP + H+ + Phosphate in the cytosol. Nucleoside-triphosphatase (ATP) (EC 3.6.4.9), encoded by WP_094127544.1 or WP_094129778.1 or rsgA [WP_094130214_1].
- ATP + H2O => ADP + H+ + Phosphate in the cytosol. ATP maintenance requirement (EC 3.6.1.15, 3.6.1.3, 3.6.1.5), spontaneous (no gene).

Phenylalanine metabolism
- H2 + O2 + Phenylacetyl-CoA => 1,2-Dihydroxy-1,2-dihydrophenylacetyl-CoA in the cytosol. Phenylacetyl-CoA oxygenase/reductase, no gene assigned.

Vitamins and Cofactor Biosynthesis
- D-4'-Phosphopantothenate + CTP + L-Cysteine => N-((R)-4-Phosphopantothenoyl)-L-cysteine + CDP + H+ + Phosphate in the cytosol. Phosphopantothenate-cysteine ligase (EC 6.3.2.5), encoded by WP_094130223.1.

Galactose metabolism
- H2O + Raffinose => D-Galactose + Sucrose in the cytosol. Raffinose galactohydrolase (EC 3.2.1.22), encoded by WP_094128485.1.

Raffinose Metabolism
- H2O + Raffinose => D-Fructose + Melibiose in the cytosol. Raffinose hydrolyzing enzyme (EC 3.2.1.26), encoded by WP_094130696.1 or WP_094130837.1.

Alternate Carbon source
- H2O + Raffinose => D-Fructose + Melibiose in the periplasm. Raffinose hydrolase (EC 3.2.1.26), encoded by WP_094130696.1.

Pentose and glucuronate interconversions
- H+ [extracellular space] + Ribitol [extracellular space] => H+ [cytosol] + Ribitol [cytosol]. Ribitol transport in via proton symporter, no gene assigned.
- NAD+ + Ribitol <=> H+ + NADH + D-Ribulose in the cytosol. Ribitol dehydrogenase (EC 1.1.1.56), encoded by WP_094130244.1.

Alanine, aspartate and glutamate metabolism
- Pyruvate + L-Serine <=> L-Alanine + Hydroxypyruvate in the cytosol. Serine-pyruvate aminotransferase (EC 2.6.1.51), no gene assigned.

Oxidoreduction of electron transfer metabolites
- H+ + NADPH + Succinyl-CoA <=> CoA + NADP+ + Succinic semialdehyde in the cytosol. Succinyl-coA reductase (NADPH) (EC 1.2.1.76), no gene assigned.

FUM transport
- Succinate [cytosol] + Fumarate [extracellular space] <=> Fumarate [cytosol] + Succinate [extracellular space]. Succinate:fumarate antiporter, no gene assigned.

Lipopolysaccharide biosynthesis
- DTDP-L-rhamnose + NADP+ <=> DTDP-4-dehydro-6-deoxy-L-mannose + H+ + NADPH in the cytosol. DTDP-4-dehydrorhamnose reductase (EC 1.1.1.133), encoded by WP_094131133.1.

Glycine, serine, alanine, and threonine metabolism
- L-Allo-threonine => Acetaldehyde + Glycine in the cytosol. L-allo-Threonine Aldolase (EC 4.1.2.5), encoded by WP_094129259.1.
- L-Threonine => Acetaldehyde + Glycine in the cytosol. Threonine aldolase (EC 4.1.2.5), encoded by WP_094129259.1.

Aminosugar metabolism
- H2O + UDP-N-acetyl-D-glucosamine => N-Acetyl-D-mannosamine + H+ + UDP in the cytosol. UDP-N-acetyl-D-glucosamine 2-epimerase (Hydrolysis) (EC 5.1.3.7), encoded by WP_094131412.1.

UREA CYCLE
- 2 H+ + H2O + Urea => CO2 + 2 Ammonium in the cytosol. Urease (EC 3.5.1.5), no gene assigned.

Aromatic Compounds Degradation, Toluene Pathway
- H+ + NADH + O2 + Toluene => H2O + NAD+ + Benzyl alcohol in the cytosol. Toluene monooxygenase  pWW0 (EC 1.14.13, 1.14.13.), no gene assigned.